One subsystem of 61645.240 (emmamglass/ProbioticsAndWomensHealth), a genome-scale metabolic model of Enterobacter asburiae: 4 reactions and 25 genes.
The model file names no subsystems; reactions are grouped by the subsystem or pathway that their identifiers have in BiGG, VMH, KEGG or MetaCyc, so a group may be only a fragment of its pathway.
Identifiers like palh:B1H58_06770 are KEGG genes, often of other species, which seem to stand in for this genome's matching genes.

- Aldophosphamide + GSH ⇌ 4-Glutathionyl cyclophosphamide + H2O in the cytosol. 4-Glutathionyl Cyclophosphamide Hydrolase (EC 2.5.1.18), encoded by palh:B1H58_06770 or rei:IE4771_CH02449 or eau:DI57_09300 or merd:EB233_03965 or enx:NI40_010195 or hsi:BOX17_13615 or sjp:SJA_C1-19860 or enx:NI40_001525 or reh:H16_B0522 or ccup:BKK81_23820 or thk:CCZ27_17720 or eau:DI57_13010 or non:NOS3756_01140 or enx:NI40_006635 or mrm:A7982_02346 or thi:THI_2919 or enx:NI40_015675.
- 2-Phenyl-1,3-propanediol monocarbamate + NAD ⇌ 3-Carbamoyl-2-phenylpropionaldehyde + NADH + H+ in the cytosol. 2-phenyl-1,3-propanediol monocarbamate:NAD+ oxidoreductase (EC 1.1.1.1), encoded by trb:HB776_05105 or reh:H16_B1699 or eau:DI57_07310 or acac:EYQ97_13520 or hya:HY04AAS1_1631 or reh:H16_B0517 or enx:NI40_021845 or enx:NI40_010865.
- 4-Hydroxy-5-phenyltetrahydro-1,3-oxazin-2-one + NAD → 5-Phenyl-1,3-oxazinane-2,4-dione + NADH + H+ in the cytosol. 4-hydroxy-5-phenyltetrahydro-1,3-oxazin-2-one:NAD+ oxidoreductase (EC 1.1.1.1), encoded by trb:HB776_05105 or reh:H16_B1699 or eau:DI57_07310 or acac:EYQ97_13520 or hya:HY04AAS1_1631 or reh:H16_B0517 or enx:NI40_021845 or enx:NI40_010865.
- NADH + H+ + Aldophosphamide ⇌ Alcophosphamide + NAD in the cytosol. alcophosphamide:NAD+ oxidoreductase (EC 1.1.1.1), encoded by trb:HB776_05105 or reh:H16_B1699 or eau:DI57_07310 or acac:EYQ97_13520 or hya:HY04AAS1_1631 or reh:H16_B0517 or enx:NI40_021845 or enx:NI40_010865.

Subsystem: Drug metabolism - cytochrome P450